One subsystem of Alcanivorax-pacificus (paromita98/RECONSTRUCTION-OF-GENOME-SCALE-METABOLIC-MODEL), a genome-scale metabolic model of Isoalcanivorax pacificus: 23 reactions and 6 genes.

1. D-Fructose-1,6-bisphosphate 1-phosphohydrolase, EC 3.1.3.11
   H2O + D-fructose-1,6-bisphosphate => Phosphate + D-fructose-6-phosphate  (cytosol)

2. D-Fructose 6-phosphate:D-glyceraldehyde-3-phosphate glycolaldehyde transferase, EC 2.2.1.1
   D-fructose-6-phosphate + Glyceraldehyde3-phosphate <=> D-Xylulose5-phosphate + D-Erythrose4-phosphate  (cytosol)
   Genes: NZ_CP004387_1_176378_178381

3. D-Ribulose-5-phosphate 3-epimerase, EC 5.1.3.1
   D-Ribulose5-phosphate <=> D-Xylulose5-phosphate  (cytosol)
   Genes: NZ_CP004387_1_3340496_3339825

4. Sedoheptulose-7-phosphate:D-glyceraldehyde-3-phosphate glycolaldehyde transferase, EC 2.2.1.1
   Glyceraldehyde3-phosphate + Sedoheptulose7-phosphate <=> ribose-5-phosphate + D-Xylulose5-phosphate  (cytosol)
   Genes: NZ_CP004387_1_176378_178381

5. D-ribose-5-phosphate aldose-ketose-isomerase, EC 5.3.1.6
   ribose-5-phosphate <=> D-Ribulose5-phosphate  (cytosol)
   Genes: NZ_CP004387_1_192846_192196

6. D-ribose-5-phosphate aldose-ketose-isomerase, EC 5.3.1.6
   alpha-D-Ribose 5-phosphate <=> D-Ribulose5-phosphate  (cytosol)
   Genes: NZ_CP004387_1_192846_192196

7. sedoheptulose-7-phosphate:D-glyceraldehyde-3-phosphate glycolaldehydetransferase, EC 2.2.1.1
   ribose-5-phosphate + Aminofructose 6-phosphate <=> Sedoheptulose7-phosphate + Iminoerythrose 4-phosphate  (cytosol)
   Genes: NZ_CP004387_1_176378_178381

8. D-Sedoheptulose-7-phosphate:thiamin diphosphate glycolaldehydetransferase, EC 2.2.1.1
   TPP + Sedoheptulose7-phosphate <=> ribose-5-phosphate + 2-(1,2-Dihydroxyethyl)-TPP  (cytosol)
   Genes: NZ_CP004387_1_176378_178381

9. D-xylulose-5-phosphate:thiamin diphosphate glycolaldehydetransferase, EC 2.2.1.1
   TPP + D-Xylulose5-phosphate <=> Glyceraldehyde3-phosphate + 2-(1,2-Dihydroxyethyl)-TPP  (cytosol)
   Genes: NZ_CP004387_1_176378_178381

10. D-glyceraldehyde-3-phosphate aldose-ketose-isomerase, EC 5.3.1.1
   Glyceraldehyde3-phosphate <=> Glycerone-phosphate  (cytosol)
   Genes: NZ_CP004387_1_3704434_3703697

11. D-fructose-1,6-bisphosphate D-glyceraldehyde-3-phosphate-lyase (glycerone-phosphate-forming), EC 4.1.2.13, 4.1.2.7
   D-fructose-1,6-bisphosphate <=> Glycerone-phosphate + Glyceraldehyde3-phosphate  (cytosol)

12. Sedoheptulose 1,7-bisphosphate D-glyceraldehyde-3-phosphate-lyase, EC 4.1.2.13, 4.1.2.7
   Sedoheptulose 1,7-bisphosphate <=> Glycerone-phosphate + D-Erythrose4-phosphate  (cytosol)

13. D-Fructose 1-phosphate D-glyceraldehyde-3-phosphate-lyase, EC 4.1.2.13, 4.1.2.7
   D-fructose-1-phosphate <=> Glycerone-phosphate + D-Glyceraldehyde  (cytosol)

14. beta-D-fructose-1,6-bisphosphate D-glyceraldehyde-3-phosphate-lyase (glycerone-phosphate-forming), EC 4.1.2.13, 4.1.2.7
   1,6-di-O-phosphonato-beta-D-fructofuranose <=> Glycerone-phosphate + Glyceraldehyde3-phosphate  (cytosol)

15. Sedoheptulose-7-phosphate:D-glyceraldehyde-3-phosphate glycolaldehyde transferase, EC 2.2.1.1
   Glyceraldehyde3-phosphate + Sedoheptulose7-phosphate <=> D-Xylulose5-phosphate + alpha-D-Ribose 5-phosphate  (cytosol)
   Genes: NZ_CP004387_1_176378_178381

16. beta-D-Fructose 6-phosphate:D-glyceraldehyde-3-phosphate glycolaldehyde transferase, EC 2.2.1.1
   Glyceraldehyde3-phosphate + 6-O-phosphonato-beta-D-fructofuranose <=> D-Xylulose5-phosphate + D-Erythrose4-phosphate  (cytosol)
   Genes: NZ_CP004387_1_176378_178381

17. sedoheptulose-7-phosphate:D-glyceraldehyde-3-phosphate glycolaldehydetransferase, EC 2.2.1.1
   Aminofructose 6-phosphate + alpha-D-Ribose 5-phosphate <=> Sedoheptulose7-phosphate + Iminoerythrose 4-phosphate  (cytosol)
   Genes: NZ_CP004387_1_176378_178381

18. D-Sedoheptulose-7-phosphate:thiamin diphosphate glycolaldehydetransferase, EC 2.2.1.1
   TPP + Sedoheptulose7-phosphate <=> 2-(1,2-Dihydroxyethyl)-TPP + alpha-D-Ribose 5-phosphate  (cytosol)
   Genes: NZ_CP004387_1_176378_178381

19. ATP:3-phospho-D-glycerate 1-phosphotransferase, EC 2.7.2.3
   ATP + 3-Phosphoglycerate <=> ADP + 1,3-Bisphospho-D-glycerate  (cytosol)
   Genes: NZ_CP004387_1_179544_180698

20. D-Glyceraldehyde-3-phosphate:NADP+ oxidoreductase(phosphorylating), EC 1.2.1.13
   H+ + NADPH + 1,3-Bisphospho-D-glycerate => Phosphate + NADP + Glyceraldehyde3-phosphate  (cytosol)
   Genes: NZ_CP004387_1_2243394_2241985

21. beta-D-Fructose 1,6-bisphosphate 1-phosphohydrolase, EC 3.1.3.11
   H2O + 1,6-di-O-phosphonato-beta-D-fructofuranose => Phosphate + 6-O-phosphonato-beta-D-fructofuranose  (cytosol)

22. Fructose-bisphosphatase, EC 3.1.3.11
   H2O + 1,6-di-O-phosphonato-beta-D-fructofuranose => Phosphate + D-fructose-6-phosphate  (cytosol)

23. Ribulose Phosphate 3 Epimerase, EC 5.1.3.1
   L-ribulose-5-phosphate <=> L-Xylulose 5-phosphate  (cytosol)
   Genes: NZ_CP004387_1_3340496_3339825

Subsystem: Calvin-Benson-Bassham cycle